Abiotrophia defectiva ATCC 49176 (cgj-tang/MAMBO_MCMC_run): Glycolysis / Gluconeogenesis
Organism: Abiotrophia defectiva ATCC 49176
21 reactions and 26 genes.
The model file names no subsystems; reactions are grouped by the subsystem or pathway that their identifiers have in BiGG, VMH, KEGG or MetaCyc, so a group may be only a fragment of its pathway.

- D-Glycerate 2-phosphate <-> H2O + Phosphoenolpyruvate in the cytosol. enolase (EC 4.2.1.11), encoded by 592010.4.peg.2609 [g195].
- ADP + H+ + Phosphoenolpyruvate -> ATP + pyruvate in the cytosol. pyruvate kinase (EC 3.4.2.1), encoded by 592010.4.peg.1876 [g403].
- (S)-lactate + NAD+ <-> H+ + NADH + pyruvate in the cytosol. L-lactate dehydrogenase (EC 1.1.1.27), encoded by 592010.4.peg.231 [g308].
- ATP + H2O + pyruvate -> AMP + 2 H+ + Phosphoenolpyruvate + phosphate in the cytosol. phosphoenolpyruvate synthase (EC 2.7.9.2), encoded by 592010.4.peg.2206 [g389].
- beta D-glucose <-> D-glucose in the cytosol. aldose 1-epimerase (glucose), reversible (EC 5.1.3.3), encoded by 592010.4.peg.1505 [g228].
- ATP + D-glucose -> ADP + D-Glucose 6-phosphate + H+ in the cytosol. hexokinase (D-glucose:ATP) (EC 1.1.1.35), encoded by 592010.4.peg.1339 [g272].
- D-Glucose 6-phosphate <-> D-Fructose 6-phosphate in the cytosol. glucose-6-phosphate isomerase (EC 5.3.1.9), encoded by 592010.4.peg.728 [g226].
- beta-D-glucose 6-phosphate <-> D-Fructose 6-phosphate in the cytosol. beta-D-Glucose 6-phosphate ketol-isomerase (EC 5.3.1.9), encoded by 592010.4.peg.728 [g226].
- ATP + D-Fructose 6-phosphate -> ADP + D-Fructose 1,6-bisphosphate + H+ in the cytosol. phosphofructokinase (EC 2.7.1.11), encoded by 592010.4.peg.1344 [g364].
- D-Fructose 1,6-bisphosphate <-> Dihydroxyacetone phosphate + Glyceraldehyde 3-phosphate in the cytosol. fructose-bisphosphate aldolase (EC 4.1.2.13), encoded by 592010.4.peg.2914 [g196] or 592010.4.peg.647 [g197].
- Dihydroxyacetone phosphate <-> Glyceraldehyde 3-phosphate in the cytosol. triose-phosphate isomerase (EC 5.3.1.1), encoded by 592010.4.peg.1759 [g453] or 592010.4.peg.2915 [g454].
- Glyceraldehyde 3-phosphate + NAD+ + phosphate <-> 3-Phospho-D-glyceroyl phosphate + H+ + NADH in the cytosol. glyceraldehyde-3-phosphate dehydrogenase (EC 1.2.1.12), encoded by 592010.4.peg.1757 [g194] or 592010.4.peg.950 [g234].
- Glyceraldehyde 3-phosphate + NADP+ + phosphate <-> 3-Phospho-D-glyceroyl phosphate + H+ + NADPH in the cytosol. D-Glyceraldehyde-3-phosphate:NADP+ oxidoreductase(phosphorylating) (EC 1.2.1.13, 1.2.1.59), encoded by 592010.4.peg.950 [g234].
- 3-Phospho-D-glycerate + ATP <-> 3-Phospho-D-glyceroyl phosphate + ADP in the cytosol. phosphoglycerate kinase (EC 2.7.2.3), encoded by 592010.4.peg.1758 [g370] or 592010.4.peg.951 [g371].
- D-Fructose 6-phosphate + Diphosphate -> D-Fructose 1,6-bisphosphate + H+ + phosphate in the cytosol. Pyrophosphate--fructose 6-phosphate 1-phosphotransferase, beta subunit (EC 2.7.1.90), encoded by 592010.4.peg.2227 [g365] or 592010.4.peg.2913 [g366].
- ATP + D-Glucose 1-phosphate + H+ -> ADP alpha-D-glucoside(2-) + Diphosphate in the cytosol. glucose-1-phosphate adenylyltransferase (EC 2.7.7.27), encoded by 592010.4.peg.1161 [g244] and 592010.4.peg.1160 [g245].
- ATP + beta D-glucose -> ADP + beta-D-glucose 6-phosphate + H+ in the cytosol. ATPD-glucose 6-phosphotransferase (EC 2.7.1.1), encoded by 592010.4.peg.601 [g274] or 592010.4.peg.1339 [g272].
- beta D-Glucose 1-phosphate <-> beta-D-glucose 6-phosphate in the cytosol. phosphoglucomutase (EC 5.4.2.2), encoded by 592010.4.peg.708 [g376].
- dihydrolipoamide + NAD+ -> H+ + lipoamide + NADH in the cytosol. pyruvate dehydrogenase (dihydrolipoamide dehydrogenase) (EC 1.8.1.4), encoded by 592010.4.peg.845 [g361].
- D-Glycerate 2-phosphate <-> 3-Phospho-D-glycerate in the cytosol. phosphoglycerate mutase (EC 5.4.2.1), encoded by 592010.4.peg.1812 [g374] or 592010.4.peg.588 [g375].
- D-Glyceraldehyde + H2O + NAD+ <-> D-glycerate + 2 H+ + NADH in the cytosol. D-Glyceraldehyde:NAD+ oxidoreductase Glycerolipid metabolism EC:1.2.1.3, encoded by 592010.4.peg.2503 [g15].